One subsystem of v4.1.2 (Halion1/dFBA-Y.lipo), a genome-scale metabolic model of Yarrowia lipolytica: 33 reactions and 19 genes.

1. adenosylmethionine decarboxylase, EC 4.1.1.50
   H+ + S-adenosyl-L-methionine => carbon dioxide + S-adenosylmethioninamine  (cytoplasm)
   Genes: YALI0E20361g
   Evidence: PMID 3087344
   KEGG R00178
   Note: Reaction included due to orthology with S. cerevisiae gene, added by getModelFromHomology

2. spermidine synthase, EC 2.5.1.16
   putrescine + S-adenosylmethioninamine => 5'-S-methyl-5'-thioadenosine + H+ + spermidine  (cytoplasm)
   Genes: YALI0E04763g or YALI0E33143g
   KEGG R01920

3. spermine synthase, EC 2.5.1.22
   S-adenosylmethioninamine + spermidine => 5'-S-methyl-5'-thioadenosine + H+ + spermine  (cytoplasm)
   Genes: YALI0E04763g or YALI0E33143g
   KEGG R02869

4. poylamine oxidase, EC 1.5.3.17
   H2O + oxygen + spermine => hydrogen peroxide + spermidine + 3-aminopropanal  (cytoplasm)
   Genes: YALI0B23430g
   Evidence: PMID 12670477
   Note: Reaction curated in iYali4.0

5. aldehyde dehydrogenase (acetylaldehyde, NAD), EC 1.2.1.5
   acetaldehyde + H2O + NAD => acetate + 2 H+ + NADH  (mitochondrion)
   Genes: YALI0C03025g or YALI0D07942g or YALI0E00264g or YALI0F04444g
   Evidence: PMID 15256563
   KEGG R00710
   Note: Reaction included due to orthology with S. cerevisiae gene, added by getModelFromHomology

6. aldehyde dehydrogenase (acetylaldehyde, NADP), EC 1.2.1.5
   acetaldehyde + H2O + NADP(+) => acetate + 2 H+ + NADPH  (mitochondrion)
   Genes: YALI0C03025g or YALI0D07942g or YALI0E00264g or YALI0F04444g
   Evidence: PMID 15256563
   KEGG R00711
   Note: Reaction included due to orthology with S. cerevisiae gene, added by getModelFromHomology

7. aldehyde dehydrogenase (indole-3-acetaldehyde, NAD), EC 1.2.1.5
   H2O + indol-3-ylacetaldehyde + NAD => 2 H+ + indole-3-acetate + NADH  (mitochondrion)
   Genes: YALI0C03025g or YALI0D07942g or YALI0E00264g or YALI0F04444g
   KEGG R02678
   Note: Reaction included due to orthology with S. cerevisiae gene, added by getModelFromHomology

8. aldehyde dehydrogenase (indole-3-acetaldehyde, NADP), EC 1.2.1.5
   H2O + indol-3-ylacetaldehyde + NADP(+) => 2 H+ + indole-3-acetate + NADPH  (mitochondrion)
   Genes: YALI0C03025g or YALI0D07942g or YALI0E00264g or YALI0F04444g
   Evidence: PMID 9675847
   Note: Reaction included due to orthology with S. cerevisiae gene, added by getModelFromHomology

9. Aminobutyraldehyde dehydrogenase, EC 1.2.1.5
   4-aminobutanal + H2O + NAD => gamma-aminobutyrate + 2 H+ + NADH  (mitochondrion)
   Genes: YALI0C03025g or YALI0D07942g or YALI0E00264g or YALI0F04444g
   KEGG R02549

10. arginase, EC 3.5.3.1
   H2O + L-arginine => ornithine + urea  (cytoplasm)
   Genes: YALI0E07535g
   Note: Reaction included due to orthology and bidirectional BLAST with S. cerevisiae gene, added by getModelFromHomology

11. ornithine decarboxylase, EC 4.1.1.17
   H+ + ornithine => carbon dioxide + putrescine  (cytoplasm)
   Genes: YALI0B11330g
   Note: Reaction included due to bidirectional BLAST with S. cerevisiae gene, added by getModelFromHomology

12. ornithine transaminase, EC 2.6.1.13
   2-oxoglutarate + ornithine => L-glutamate + L-glutamic 5-semialdehyde  (cytoplasm)
   Genes: YALI0C04433g
   Note: Reaction included due to orthology and bidirectional BLAST with S. cerevisiae gene, added by getModelFromHomology

13. aspartate transaminase, EC 2.6.1.1
   2-oxoglutarate + L-aspartate <=> L-glutamate + oxaloacetate  (cytoplasm)
   Genes: YALI0B02178g or YALI0F29337g
   Evidence: PMID 1859361
   KEGG R00355
   Note: Reaction included due to bidirectional BLAST with S. cerevisiae gene, added by getModelFromHomology

14. glutamate 5-kinase, EC 2.7.2.11
   ATP + L-glutamate => ADP + L-gamma-glutamyl phosphate  (cytoplasm)
   Genes: YALI0A19206g
   KEGG R00239
   Note: Reaction included due to orthology and bidirectional BLAST with S. cerevisiae gene, added by getModelFromHomology

15. glutamate-5-semialdehyde dehydrogenase, EC 1.2.1.41
   H+ + L-gamma-glutamyl phosphate + NADPH => L-glutamic 5-semialdehyde + NADP(+) + phosphate  (cytoplasm)
   Genes: YALI0E30481g
   KEGG R03313
   Note: Reaction included due to orthology and bidirectional BLAST with S. cerevisiae gene, added by getModelFromHomology

16. L-Glutamate 5-semialdehyde:NAD+ oxidoreductase, EC 1.5.1.12
   H2O + L-glutamic 5-semialdehyde + NAD <=> H+ + L-glutamate + NADH  (cytoplasm)
   Genes: YALI0B09647g
   Note: Reaction included from KEGG

17. aldehyde dehydrogenase (acetaldehyde, NADP), EC 1.2.1.4
   acetaldehyde + H2O + NADP(+) => acetate + 2 H+ + NADPH  (cytoplasm)
   Genes: YALI0C03025g or YALI0D07942g or YALI0E00264g or YALI0F04444g
   Evidence: PMID 15256563
   KEGG R00711
   Note: Reaction included due to orthology with S. cerevisiae gene, added by getModelFromHomology

18. aldehyde dehydrogenase (indole-3-acetaldehyde, NADP), EC 1.2.1.4
   H2O + indol-3-ylacetaldehyde + NADP(+) => 2 H+ + indole-3-acetate + NADPH  (cytoplasm)
   Genes: YALI0C03025g or YALI0D07942g or YALI0E00264g or YALI0F04444g
   Note: Reaction included due to orthology with S. cerevisiae gene, added by getModelFromHomology

19. cytosine deaminase, EC 3.5.4.1
   cytosine + H+ + H2O => ammonium + uracil  (cytoplasm)
   Genes: YALI0F22517g
   Note: Reaction included due to orthology with S. cerevisiae gene, added by getModelFromHomology

20. L-1-pyrroline-3-hydroxy-5-carboxylate dehydrogenase, EC 1.2.1.88
   1-pyrroline-3-hydroxy-5-carboxylic acid + 2 H2O + NAD <=> erythro-4-hydroxy-L-glutamic acid + H+ + NADH  (mitochondrion)
   Genes: YALI0B09647g
   KEGG R04444
   Note: Reaction included due to orthology and bidirectional BLAST with S. cerevisiae gene, added by getModelFromHomology

21. L-4-hydroxyglutamate semialdehyde dehydrogenase, EC 1.2.1.88
   H2O + L-4-hydroxyglutamic semialdehyde + NAD <=> erythro-4-hydroxy-L-glutamic acid + 2 H+ + NADH  (mitochondrion)
   Genes: YALI0B09647g
   KEGG R05051
   Note: Reaction included due to orthology and bidirectional BLAST with S. cerevisiae gene, added by getModelFromHomology

22. L-erythro-4-hydroxyglutamate:2-oxoglutarate aminotransferase, EC 2.6.1.1
   2-oxoglutarate + erythro-4-hydroxy-L-glutamic acid => L-glutamate + 4-hydroxy-2-oxoglutarate  (mitochondrion)
   Genes: YALI0B02178g or YALI0F29337g
   Note: Reaction included due to orthology with S. cerevisiae gene

23. 1-pyrroline-5-carboxylate dehydrogenase, EC 1.2.1.88
   1-pyrroline-5-carboxylate + 2 H2O + NAD <=> H+ + L-glutamate + NADH  (mitochondrion)
   Genes: YALI0B09647g
   Evidence: PMID 387737
   Note: Reaction included due to orthology and bidirectional BLAST with S. cerevisiae gene, added by getModelFromHomology

24. aspartate transaminase, EC 2.6.1.1
   L-glutamate + oxaloacetate => 2-oxoglutarate + L-aspartate  (mitochondrion)
   Genes: YALI0B02178g or YALI0F29337g
   Evidence: PMID 1482685
   KEGG R00355
   Note: Reaction included due to orthology with S. cerevisiae gene

25. L-erythro-4-hydroxyglutamate:2-oxoglutarate aminotransferase, EC 2.6.1.1
   2-oxoglutarate + erythro-4-hydroxy-L-glutamic acid => L-glutamate + 4-hydroxy-2-oxoglutarate  (cytoplasm)
   Genes: YALI0B02178g or YALI0F29337g
   Note: Reaction included due to bidirectional BLAST with S. cerevisiae gene, added by getModelFromHomology

26. L-hydroxyproline reductase (NADP), EC 1.5.1.2
   1-pyrroline-3-hydroxy-5-carboxylic acid + 2 H+ + NADPH => L-proline + NADP(+)  (cytoplasm)
   Genes: YALI0B14399g
   KEGG R03293
   Note: Reaction included due to orthology with S. cerevisiae gene, added by getModelFromHomology

27. poylamine oxidase, EC 1.5.3.17
   H2O + oxygen + N(1)-acetylspermine => hydrogen peroxide + 3-aminopropanal + N(1)-acetylspermidine  (cytoplasm)
   Genes: YALI0B23430g
   Evidence: PMID 12670477
   Note: Reaction curated in iYali4.0

28. polyamine oxidase, EC 1.5.3.17
   H2O + oxygen + N(1)-acetylspermidine => hydrogen peroxide + 3-aminopropanal + N-acetylputrescine  (cytoplasm)
   Genes: YALI0B23430g
   Evidence: PMID 12670477
   Note: Reaction curated in iYali4.0

29. proline oxidase (NAD), EC 1.5.5.2
   FAD + L-proline => 1-pyrroline-5-carboxylate + FADH2  (mitochondrion)
   Genes: YALI0B09625g
   Note: Reaction included due to orthology with S. cerevisiae gene, added by getModelFromHomology

30. pyrroline-5-carboxylate reductase, EC 1.5.1.2
   1-pyrroline-5-carboxylate + 2 H+ + NADPH => L-proline + NADP(+)  (cytoplasm)
   Genes: YALI0B14399g
   Note: Reaction included due to orthology with S. cerevisiae gene, added by getModelFromHomology

31. aspartate transaminase, EC 2.6.1.1
   2-oxoglutarate + L-aspartate <=> L-glutamate + oxaloacetate  (peroxisome)
   Genes: YALI0B02178g or YALI0F29337g
   Evidence: PMID 9288922
   KEGG R00355
   Note: Reaction included due to bidirectional BLAST with S. cerevisiae gene, added by getModelFromHomology

32. tyrosine transaminase, EC 2.6.1.1
   3-(4-hydroxyphenyl)pyruvate + L-glutamate => 2-oxoglutarate + L-tyrosine  (peroxisome)
   Genes: YALI0B02178g or YALI0F29337g
   KEGG R00734
   Note: Reaction included due to bidirectional BLAST with S. cerevisiae gene, added by getModelFromHomology

33. L-erythro-4-hydroxyglutamate:2-oxoglutarate aminotransferase, EC 2.6.1.1
   2-oxoglutarate + erythro-4-hydroxy-L-glutamic acid => 4-hydroxy-2-oxoglutarate + L-glutamate  (peroxisome)
   Genes: YALI0B02178g or YALI0F29337g
   Note: Reaction included due to bidirectional BLAST with S. cerevisiae gene, added by getModelFromHomology

Subsystem: Arginine and proline metabolism